flavin biosynthesis II (archaea) in Nostoc punctiforme
Subsystem of Nostoc-punctiforme (paromita98/RECONSTRUCTION-OF-GENOME-SCALE-METABOLIC-MODEL), a genome-scale metabolic model of Nostoc punctiforme. It holds 9 reactions and 3 genes.

reaction | equation | compartment | EC | gene rule | PMID
ATP:FMN adenylyltransferase | ATP + FMN <=> PPi + FAD | cytosol | 2.7.7.2 | NC_010628_1_1114615_1115487 | -
2,5-Diamino-6-hydroxy-4-(5-phosphoribosylamino)-pyrimidine 2-aminohydrolase | H2O + H+ + 2,5-Diamino-6-(5'-phosphoribosylamino)-4-pyrimidineone => NH3 + 5-Amino-6--5-phosphoribosylaminouracil | cytosol | 3.5.4.26 | NC_010628_1_15117_16202 | -
D-ribulose 5-phosphate formate-lyase (L-3,4-dihydroxybutan-2-one 4-phosphate-forming) | D-Ribulose5-phosphate => H+ + Formate + 3-4-dihydroxy-2-butanone4-phosphate | cytosol | 4.1.99.12 | NC_010628_1_4406030_4404459 | -
5-amino-6-(D-ribitylamino)uracil butanedionetransferase | 4--1-D-Ribitylamino-5-aminouracil + 3-4-dihydroxy-2-butanone4-phosphate <=> 2 H2O + Phosphate + H+ + 6-7-Dimethyl-8--1-D-ribityllumazine | cytosol | 2.5.1.78 | - | -
6,7-Dimethyl-8-(1-D-ribityl)lumazine:6,7-dimethyl-8-(1-D-ribityl)lumazine 2,3-butanediyltransferase | H+ + 2 6-7-Dimethyl-8--1-D-ribityllumazine => Riboflavin + 4--1-D-Ribitylamino-5-aminouracil | cytosol | 2.5.1.9 | - | -
2,5-diamino-6-(5-phospho-D-ribitylamino)pyrimidin-4(3H)-one:NAD+ 1'-oxidoreductase | H+ + NADH + 2,5-Diamino-6-(5'-phosphoribosylamino)-4-pyrimidineone <=> NAD + 2,5-diamino-6-ribitylamino-4(3H)-pyrimidinone 5'-phosphate | cytosol | 1.1.1.302 | - | -
2,5-diamino-6-(5-phospho-D-ribitylamino)pyrimidin-4(3H)-one:NADP+ 1'-oxidoreductase | H+ + NADPH + 2,5-Diamino-6-(5'-phosphoribosylamino)-4-pyrimidineone <=> NADP + 2,5-diamino-6-ribitylamino-4(3H)-pyrimidinone 5'-phosphate | cytosol | 1.1.1.302 | - | -
2,5-diamino-6-ribitylamino-4(3H)-pyrimidinone 5'-phosphate deaminase | H2O + H+ + 2,5-diamino-6-ribitylamino-4(3H)-pyrimidinone 5'-phosphate => NH3 + 5-Amino-6--5-phosphoribitylaminouracil | cytosol | 3.5.4.26 | NC_010628_1_15117_16202 | -
pyrimidine phosphatase | H2O + 5-Amino-6--5-phosphoribitylaminouracil => Phosphate + 4--1-D-Ribitylamino-5-aminouracil | cytosol | 3.1.3.104 | - | -

Genes: NC_010628_1_1114615_1115487, NC_010628_1_15117_16202, NC_010628_1_4406030_4404459